One subsystem of EMBL GEMs Clostridium chauvoei JF4335, a genome-scale metabolic model of Clostridium chauvoei JF4335: 23 reactions and 13 genes.
The model file names no subsystems; reactions are grouped by the subsystem or pathway that their identifiers have in BiGG, VMH, KEGG or MetaCyc, so a group may be only a fragment of its pathway.

- Calcium [cytosol] + Sodium [periplasm] <=> Sodium [cytosol] + Calcium [periplasm]. Calcium / sodium antiporter (1:1), encoded by BTM20_RS09680.
- H+ [cytosol] + 2 Chloride [periplasm] => 2 Chloride [cytosol] + H+ [periplasm]. Chloride transport out via proton antiport (2:1) (periplasm), encoded by BTM20_RS07860.
- Cu2+ [periplasm] => Cu2+ [cytosol]. Copper transport in via permease (no H+), encoded by zupT.
- ATP [cytosol] + H2O [cytosol] + Fe3+ [periplasm] => ADP [cytosol] + Fe3+ [cytosol] + H+ [cytosol] + Phosphate [cytosol]. Iron (III) transport via ABC system (periplasm to cytoplasm) (EC 3.6.3.30), encoded by BTM20_RS07100 and BTM20_RS07110 and WP_079481833.1.
- ATP [cytosol] + H2O [cytosol] + Magnesium [periplasm] => ADP [cytosol] + H+ [cytosol] + Magnesium [cytosol] + Phosphate [cytosol]. Magnesium (Mg+2) ABC transporter (ubtake, periplasm) (EC 3.6.3.2), encoded by BTM20_RS04315 or BTM20_RS04385 or BTM20_RS05720 or mgtE.
- Nitrous oxide [periplasm] <=> Nitrous oxide [cytosol]. Nitrious oxide transport (diffusion), spontaneous (no gene).
- Ammonium [periplasm] <=> Ammonium [cytosol]. Ammonia reversible transport (periplasm), spontaneous (no gene).
- H+ [periplasm] + Nitrite [periplasm] <=> H+ [cytosol] + Nitrite [cytosol]. Nitrite transport in via proton symport, reversible (periplasm), encoded by BTM20_RS04510.
- ATP [cytosol] + H2O [cytosol] + Phosphate [periplasm] => ADP [cytosol] + H+ [cytosol] + 2 Phosphate [cytosol]. Phosphate transport via ABC system (uptake, periplasm) (EC 3.6.3.27), no gene assigned.
- ATP [cytosol] + H2O [cytosol] + Sulfate [periplasm] => ADP [cytosol] + H+ [cytosol] + Phosphate [cytosol] + Sulfate [cytosol]. Sulfate transport via ABC system (periplasm) (EC 3.6.3.25), no gene assigned.
- Cadmium [cytosol] + H+ [periplasm] => H+ [cytosol] + Cadmium [periplasm]. Cadmium (Cd+2) transport out via proton antiport (periplasm), encoded by BTM20_RS02485.
- Cadmium [periplasm] => Cadmium [cytosol]. Cadmium (+2) transport in via permease (no H+), encoded by zupT.
- Co2+ [cytosol] + H+ [periplasm] => H+ [cytosol] + Co2+ [periplasm]. Cobalt (Co+2) transport out via proton antiport (periplasm), encoded by BTM20_RS02485.
- Co2+ [periplasm] => Co2+ [cytosol]. Cobalt transport in via permease (no H+), encoded by zupT.
- Fe2+ [cytosol] + H+ [periplasm] => H+ [cytosol] + Fe2+ [periplasm]. Iron (Fe+2) transport out via proton antiport (periplasm), encoded by BTM20_RS02485.
- Fe2+ [periplasm] => Fe2+ [cytosol]. Iron (+2) transport in via permease (no H+), encoded by zupT.
- Mn2+ [cytosol] + H+ [periplasm] => H+ [cytosol] + Mn2+ [periplasm]. Manganese (Mn+2) transport out via proton antiport (periplasm), encoded by BTM20_RS02485.
- Mn2+ [periplasm] => Mn2+ [cytosol]. Manganese transport in via permease (no H+), encoded by zupT.
- Nickel [cytosol] + H+ [periplasm] => H+ [cytosol] + Nickel [periplasm]. Nickle (Ni+2) transport out via proton antiport (periplasm), encoded by BTM20_RS02485.
- ATP [cytosol] + H2O [cytosol] + Nickel [periplasm] => ADP [cytosol] + H+ [cytosol] + Nickel [cytosol] + Phosphate [cytosol]. Nickel transport via ABC system (uptake, periplasm) (EC 3.6.3.24), encoded by BTM20_RS04315.
- ATP [cytosol] + H2O [cytosol] + Zinc [cytosol] => ADP [cytosol] + H+ [cytosol] + Phosphate [cytosol] + Zinc [periplasm]. Zinc (Zn+2) ABC transporter, efflux (periplasm) (EC 3.6.3.5), encoded by BTM20_RS12700.
- Zinc [periplasm] => Zinc [cytosol]. Zinc transport in via permease (no H+), encoded by zupT.
- Zinc [cytosol] + H+ [periplasm] => H+ [cytosol] + Zinc [periplasm]. Zinc (Zn+2) transport out via proton antiport (periplasm), encoded by BTM20_RS02485.

Subsystem: Inorganic Ion Transport and Metabolism